SRR9206456.asm1 (Gibbons-Lab/2021_microbiome_course_data): Valine, leucine, and isoleucine metabolism
Organism: an organism or community that the file does not name
20 reactions and 15 genes.
The model file names no subsystems; reactions are grouped by the subsystem or pathway that their identifiers have in BiGG, VMH, KEGG or MetaCyc, so a group may be only a fragment of its pathway.

reaction | equation | compartment | EC | gene rule | PMID
Dihydroxy-acid dehydratase (2,3-dihydroxy-3-methylbutanoate) | (R)-2,3-Dihydroxy-3-methylbutanoate → 3-Methyl-2-oxobutanoate + H2O | cytosol | 4.2.1.9 | k141_26_30 | -
2-isopropylmalate synthase | 3-Methyl-2-oxobutanoate + Acetyl-CoA + H2O → 3-Carboxy-3-hydroxy-4-methylpentanoate + CoA + H+ | cytosol | 2.3.3.13 | k141_26_23 or k141_26_26 | -
2-isopropylmalate hydratase | 2-Isopropylmaleate + H2O ⇌ 3-Carboxy-3-hydroxy-4-methylpentanoate | cytosol | 4.2.1.33 | k141_26_24 or k141_26_25 or (k141_26_24 and k141_26_25) | -
Valine transaminase | 2-Oxoglutarate + L-Valine ⇌ 3-Methyl-2-oxobutanoate + L-Glutamate | cytosol | 2.6.1.42, 2.6.1.6 | k141_19_50 or k141_52_52 | -
Valine-pyruvate aminotransferase | 3-Methyl-2-oxobutanoate + L-Alanine ⇌ Pyruvate + L-Valine | cytosol | 2.6.1.66 | k141_3_20 | -
2-aceto-2-hydroxybutanoate synthase | 2-Oxobutanoate + H+ + Pyruvate → (S)-2-Aceto-2-hydroxybutanoate + CO2 | cytosol | 2.2.1.6 | k141_26_31 | -
Ketol-acid reductoisomerase (2-Acetolactate) | (S)-2-Aceto-2-hydroxybutanoate + H+ + NADPH ⇌ (R)-2,3-Dihydroxy-3-methylpentanoate + NADP+ | cytosol | 1.1.1.86 | k141_26_33 | -
Dihydroxy-acid dehydratase (2,3-dihydroxy-3-methylpentanoate) | (R)-2,3-Dihydroxy-3-methylpentanoate → (S)-3-Methyl-2-oxopentanoate + H2O | cytosol | 4.2.1.9 | k141_26_30 | -
Isoleucine transaminase | 2-Oxoglutarate + L-Isoleucine ⇌ (S)-3-Methyl-2-oxopentanoate + L-Glutamate | cytosol | 2.6.1.42 | k141_52_52 | -
Leucine transaminase | 2-Oxoglutarate + L-Leucine ⇌ 4-Methyl-2-oxopentanoate + L-Glutamate | cytosol | 2.6.1.42, 2.6.1.6, 2.6.1.67 | k141_52_52 | -
Acetolactate synthase | H+ + 2 Pyruvate → (S)-2-Acetolactate + CO2 | cytosol | 2.2.1.6 | k141_26_31 | -
Ketol-acid reductoisomerase (2,3-dihydroxy-3-methylbutanoate) | (R)-2,3-Dihydroxy-3-methylbutanoate + NADP+ ⇌ (S)-2-Acetolactate + H+ + NADPH | cytosol | 1.1.1.383, 1.1.1.86 | k141_26_33 | -
IBHH | 2 methylbutyraldehyde + NADH ⇌ H+ + Isobutanol + NAD+ | cytosol | - | k141_55_75 or k141_69_103 | -
3-isopropylmalate dehydrogenase | 3-Carboxy-2-hydroxy-4-methylpentanoate + NAD+ → 3-Carboxy-4-methyl-2-oxopentanoate + H+ + NADH | cytosol | 1.1.1.85 | k141_26_27 | -
2-Oxo-4-methyl-3-carboxypentanoate decarboxylation | 3-Carboxy-4-methyl-2-oxopentanoate + H+ → 4-Methyl-2-oxopentanoate + CO2 | cytosol | 1.1.1.85 | k141_26_27 or k141_52_52 (can also be spontaneous) | -
3-isopropylmalate dehydratase | 3-Carboxy-2-hydroxy-4-methylpentanoate ⇌ 2-Isopropylmaleate + H2O | cytosol | 4.2.1.33 | k141_26_24 or k141_26_25 or (k141_26_24 and k141_26_25) | -
MB2CFO | FAD + 2-methylbutanoyl-CoA → Trans-2-Methylbut-2-enoyl-CoA + FADH2 + 4 H+ | cytosol | - | k141_45_88 | -
Methylmalonate semialdehyde dehydrogenase | 2-Methyl-3-oxopropanoate + CoA + NAD+ → CO2 + NADH + Propanoyl-CoA | cytosol | 1.2.1.27 | - | -
L-threonine deaminase | L-Threonine → 2-Oxobutanoate + Ammonium | cytosol | 4.3.1.19 | k141_26_31 or k141_3_22 | -
Isoleucine biosynthesi step i | 2-Oxobutanoate + Hydroxy ethyl Thiamin diphosphate → (S)-2-Aceto-2-hydroxybutanoate + Thiamine diphosphate | cytosol | - | k141_26_31 | -